Lactobacillus plantarum strain Nizo2766 (Tjmoutinho/Lactobacillus): Lysine biosynthesis
Organism: Lactiplantibacillus plantarum
7 reactions and 4 genes.
The model file names no subsystems; reactions are grouped by the subsystem or pathway that their identifiers have in BiGG, VMH, KEGG or MetaCyc, so a group may be only a fragment of its pathway.

1. N6-Acetyl-LL-2,6-diaminoheptanedioate amidohydrolase, EC 3.5.1.47
   H2O + N-acetyl-LL-2,6-diaminopimelate <=> Acetate + LL-2,6-Diaminopimelate  (cytosol)
   Genes: 1590_._212_._peg_._2605

2. LL-2,6-Diaminoheptanedioate 2-epimerase, EC 5.1.1.7
   LL-2,6-Diaminopimelate <=> meso-2,6-Diaminopimelate  (cytosol)
   Genes: 1590_._212_._peg_._1350

3. meso-2,6-diaminoheptanedioate carboxy-lyase (L-lysine-forming), EC 4.1.1.20
   H+ + meso-2,6-Diaminopimelate <=> CO2 + L-Lysine  (cytosol)
   Genes: 1590_._212_._peg_._1715

4. UDP-N-acetylmuramoyl-L-alanyl-D-glutamate:(L)-meso-2,6-diaminoheptanedioate gamma-ligase (ADP-forming), EC 6.3.2.13
   ATP + meso-2,6-Diaminopimelate + UDP-N-acetylmuramoyl-L-alanyl-D-glutamate => ADP + Phosphate + H+ + UDP-N-acetylmuramoyl-L-alanyl-D-gamma-glutamyl-meso-2-6-diaminopimelate  (cytosol)

5. UDP-N-acetylmuramoyl-L-alanyl-D-glutamyl-meso-2,6-diaminoheptanedioate:D-alanyl-D-alanine ligase(ADP-forming), EC 6.3.2.10, 6.3.2.15
   ATP + Ala-Ala + UDP-N-acetylmuramoyl-L-alanyl-D-gamma-glutamyl-meso-2-6-diaminopimelate => ADP + Phosphate + H+ + UDP-N-acetylmuramoyl-L-alanyl-D-glutamyl-6-carboxy-L-lysyl-D-alanyl- D-alanine  (cytosol)

6. rxn03012, EC 3.5.99.-
   L-2-Amino-6-oxopimelate => H2O + H+ + tetrahydrodipicolinate  (cytosol)

7. Acetyl-CoA:L-2,3,4,5-tetrahydrodipicolinate N2-acetyltransferase, EC 2.3.1.89
   H2O + Acetyl-CoA + tetrahydrodipicolinate <=> CoA + L-2-Acetamido-6-oxopimelate  (cytosol)
   Genes: 1590_._212_._peg_._2606